# Cardiolipin Biosynthesis CL(16:0/17:0/i-18:0/i-22:0) (SMP0664458)

Organism: Rattus norvegicus
Category: Metabolite Pathway / Metabolic
Propagated by homology from SMP0223948

## Description
Cardiolipin (CL) is an important component of the inner mitochondrial membrane where it constitutes about 20% of the total lipid composition. It is essential for the optimal function of numerous enzymes that are involved in mitochondrial energy metabolism (Wikipedia). Cardiolipin biosynthesis occurs mainly in the mitochondria, but there also exists an alternative synthesis route for CDP-diacylglycerol that takes place in the endoplasmic reticulum. This second route may supplement this pathway. All membrane-localized enzymes are coloured dark green in the image. First, dihydroxyacetone phosphate (or glycerone phosphate) from glycolysis is used by the cytosolic enzyme glycerol-3-phosphate dehydrogenase [NAD(+)] to synthesize sn-glycerol 3-phosphate. Second, the mitochondrial outer membrane enzyme glycerol-3-phosphate acyltransferase esterifies an acyl-group to the sn-1 position of sn-glycerol 3-phosphate to form 1-acyl-sn-glycerol 3-phosphate (lysophosphatidic acid or LPA). Third, the enzyme 1-acyl-sn-glycerol-3-phosphate acyltransferase converts LPA into phosphatidic acid (PA or 1,2-diacyl-sn-glycerol 3-phosphate) by esterifying an acyl-group to the sn-2 position of the glycerol backbone. PA is then transferred to the inner mitochondrial membrane to continue cardiolipin synthesis. Fourth, magnesium-dependent phosphatidate cytidylyltransferase catalyzes the conversion of PA into CDP-diacylglycerol. Fifth, CDP-diacylglycerol--glycerol-3-phosphate 3-phosphatidyltransferase synthesizes phosphatidylglycerophosphate (PGP). Sixth, phosphatidylglycerophosphatase and protein-tyrosine phosphatase dephosphorylates PGP to form phosphatidylglycerol (PG). Last, cardiolipin synthase catalyzes the synthesis of cardiolipin by transferring a phosphatidyl group from a second CDP-diacylglycerol to PG. It requires a divalent metal cation cofactor.

## References
PMID 15057822, PMID 22673903, PMID 15489334, PMID 15632090